One subsystem of Path2Models BMID000000141998, a genome-scale metabolic model of Drosophila melanogaster: 34 reactions and 53 genes.
The model assigns no subsystems; reactions are grouped by the KEGG pathway of their KEGG reaction, so a group may be only a fragment of its pathway. Arrows are two-way because the pipeline did not curate directions.

reaction | equation | compartment | EC | gene rule | PMID
myristoyl-CoA:acetylCoA C-myristoyltransferase | CoA + 3-oxopalmitoyl-CoA(4-) ⇌ acetyl-CoA(4-) + myristoyl-CoA(4-) | intracellular | 2.3.1.155, 2.3.1.16, 2.3.1.9 | Mtpbeta [Dmel_CG4581] or yip2 [Dmel_CG4600] | -
Lauroyl-CoA:acetyl-CoA C-acyltransferase | CoA + 3-oxotetradecanoyl-CoA ⇌ acetyl-CoA(4-) + lauroyl-CoA(4-) | intracellular | 2.3.1.155, 2.3.1.16, 2.3.1.9 | Mtpbeta [Dmel_CG4581] or yip2 [Dmel_CG4600] | -
Decanoyl-CoA:acetyl-CoA C-acyltransferase | CoA + 3-oxolauroyl-CoA ⇌ acetyl-CoA(4-) + decanoyl-CoA | intracellular | 2.3.1.155, 2.3.1.16, 2.3.1.9 | Mtpbeta [Dmel_CG4581] or yip2 [Dmel_CG4600] | -
Octanoyl-CoA:acetyl-CoA C-acyltransferase | CoA + 3-oxodecanoyl-CoA ⇌ acetyl-CoA(4-) + octanoyl-CoA(4-) | intracellular | 2.3.1.155, 2.3.1.16, 2.3.1.9 | Mtpbeta [Dmel_CG4581] or yip2 [Dmel_CG4600] | -
Hexanoyl-CoA:acetyl-CoA C-acyltransferase | CoA + 3-oxooctanoyl-CoA ⇌ acetyl-CoA(4-) + hexanoyl-CoA | intracellular | 2.3.1.155, 2.3.1.16, 2.3.1.9 | Mtpbeta [Dmel_CG4581] or yip2 [Dmel_CG4600] | -
butanoyl-CoA:acetyl-CoA C-butanoyltransferase | CoA + 3-oxohexanoyl-CoA ⇌ acetyl-CoA(4-) + butanoyl-CoA | intracellular | 2.3.1.155, 2.3.1.16, 2.3.1.9 | Mtpbeta [Dmel_CG4581] or yip2 [Dmel_CG4600] or Acat1 [Dmel_CG10932] or Acat2 [Dmel_CG9149] | -
Acetyl-CoA:acetyl-CoA C-acetyltransferase | CoA + acetoacetyl-CoA(4-) ⇌ 2 acetyl-CoA(4-) | intracellular | 2.3.1.16, 2.3.1.9 | Acat1 [Dmel_CG10932] or Acat2 [Dmel_CG9149] | -
Butanoyl-CoA:oxygen 2-oxidoreductase | H(+) + crotonoyl-CoA(4-) + FADH2 ⇌ H(+) + butanoyl-CoA + FAD | intracellular | 1.3.3.6, 1.3.8.1, 1.3.8.7, 1.3.99.-, 1.3.99.2, 1.3.99.3 | CG3902 [Dmel_CG3902] or Arc42 [Dmel_CG4703] or Mcad [Dmel_CG12262] or CG17544 [Dmel_CG17544] or CG4586 [Dmel_CG4586] or ACOX1 [Dmel_CG5009] or Acox3 [Dmel_CG9527] or Acox57D-p [Dmel_CG9707] or Acox57D-d [Dmel_CG9709] | -
Hexanoyl-CoA:(acceptor) 2,3-oxidoreductase | H(+) + FADH2 + trans-hex-2-enoyl-CoA ⇌ H(+) + hexanoyl-CoA + FAD | intracellular | 1.3.3.6, 1.3.8.1, 1.3.8.7, 1.3.8.8, 1.3.99.-, 1.3.99.13, 1.3.99.2, 1.3.99.3 | CG3902 [Dmel_CG3902] or Arc42 [Dmel_CG4703] or Mcad [Dmel_CG12262] or CG17544 [Dmel_CG17544] or CG4586 [Dmel_CG4586] or ACOX1 [Dmel_CG5009] or Acox3 [Dmel_CG9527] or Acox57D-p [Dmel_CG9707] or Acox57D-d [Dmel_CG9709] or CG16935 [Dmel_CG16935] | -
Octanoyl-CoA:oxygen 2-oxidoreductase | H(+) + octanoyl-CoA(4-) + FAD ⇌ H(+) + FADH2 + trans-oct-2-enoyl-CoA | intracellular | 1.3.3.6, 1.3.8.7, 1.3.8.8, 1.3.99.-, 1.3.99.13, 1.3.99.3 | Mcad [Dmel_CG12262] or CG17544 [Dmel_CG17544] or CG4586 [Dmel_CG4586] or ACOX1 [Dmel_CG5009] or Acox3 [Dmel_CG9527] or Acox57D-p [Dmel_CG9707] or Acox57D-d [Dmel_CG9709] or CG16935 [Dmel_CG16935] | -
(S)-Hydroxyoctanoyl-CoA hydro-lyase | H2O + trans-oct-2-enoyl-CoA ⇌ (S)-3-hydroxyoctanoyl-CoA | intracellular | 4.2.1.17, 4.2.1.74 | Mtpalpha [Dmel_CG4389] or Echs1 [Dmel_CG6543] | -
(S)-hydroxyoctanoyl-CoA:NAD+ oxidoreductase | H(+) + NADH(2-) + 3-oxooctanoyl-CoA ⇌ (S)-3-hydroxyoctanoyl-CoA + NAD(+) | intracellular | 1.1.1.211, 1.1.1.35 | Mtpalpha [Dmel_CG4389] | -
(S)-3-Hydroxyhexadecanoyl-CoA:NAD+ oxidoreductase | H(+) + NADH(2-) + 3-oxopalmitoyl-CoA(4-) ⇌ NAD(+) + (S)-3-hydroxypalmitoyl-CoA | intracellular | 1.1.1.211, 1.1.1.35 | Mtpalpha [Dmel_CG4389] | -
(S)-3-Hydroxyhexadecanoyl-CoA hydro-lyase | H2O + (E)-hexadec-2-enoyl-CoA ⇌ (S)-3-hydroxypalmitoyl-CoA | intracellular | 4.2.1.17, 4.2.1.74 | Mtpalpha [Dmel_CG4389] or Echs1 [Dmel_CG6543] | -
(S)-3-Hydroxytetradecanoyl-CoA:NAD+ oxidoreductase | H(+) + NADH(2-) + 3-oxotetradecanoyl-CoA ⇌ (S)-3-hydroxytetradecanoyl-CoA + NAD(+) | intracellular | 1.1.1.211, 1.1.1.35 | Mtpalpha [Dmel_CG4389] | -
(S)-3-Hydroxytetradecanoyl-CoA hydro-lyase | H2O + trans-tetradec-2-enoyl-CoA ⇌ (S)-3-hydroxytetradecanoyl-CoA | intracellular | 4.2.1.17, 4.2.1.74 | Mtpalpha [Dmel_CG4389] or Echs1 [Dmel_CG6543] | -
(S)-3-hydroxydodecanoyl-CoA:NAD+ oxidoreductase | H(+) + NADH(2-) + 3-oxolauroyl-CoA ⇌ (S)-3-hydroxylauroyl-CoA + NAD(+) | intracellular | 1.1.1.211, 1.1.1.35 | Mtpalpha [Dmel_CG4389] | -
(S)-3-Hydroxydodecanoyl-CoA hydro-lyase | H2O + trans-dodec-2-enoyl-CoA(4-) ⇌ (S)-3-hydroxylauroyl-CoA | intracellular | 4.2.1.17, 4.2.1.74 | Mtpalpha [Dmel_CG4389] or Echs1 [Dmel_CG6543] | -
(S)-hydroxydecanoyl-CoA:NAD+ oxidoreductase | H(+) + NADH(2-) + 3-oxodecanoyl-CoA ⇌ (S)-3-hydroxydecanoyl-CoA + NAD(+) | intracellular | 1.1.1.211, 1.1.1.35 | Mtpalpha [Dmel_CG4389] | -
(S)-Hydroxydecanoyl-CoA hydro-lyase | H2O + trans-dec-2-enoyl-CoA ⇌ (S)-3-hydroxydecanoyl-CoA | intracellular | 4.2.1.17, 4.2.1.74 | Mtpalpha [Dmel_CG4389] or Echs1 [Dmel_CG6543] | -
(S)-hydroxyhexanoyl-CoA:NAD+ oxidoreductase | H(+) + NADH(2-) + 3-oxohexanoyl-CoA ⇌ (S)-3-hydroxyhexanoyl-CoA + NAD(+) | intracellular | 1.1.1.211, 1.1.1.35 | Mtpalpha [Dmel_CG4389] | -
(S)-Hydroxyhexanoyl-CoA hydro-lyase | H2O + trans-hex-2-enoyl-CoA ⇌ (S)-3-hydroxyhexanoyl-CoA | intracellular | 4.2.1.-, 4.2.1.17, 4.2.1.74 | Mtpalpha [Dmel_CG4389] or Echs1 [Dmel_CG6543] | -
primary_alcohol:NAD+ oxidoreductase | H(+) + NADH(2-) + aldehyde ⇌ NAD(+) + a primary alcohol | intracellular | 1.1.1.1, 1.1.1.71 | Adh [Dmel_CG3481] or Fdh [Dmel_CG6598] or MetaCyc_FBGN0011768_MONOMER or MetaCyc_FBGN0011693_MONOMER or MetaCyc_FBGN0036620_MONOMER or MetaCyc_FBGN0042137_MONOMER or MetaCyc_FBGN0017482_MONOMER or MetaCyc_FBGN0000055_MONOMER or MetaCyc_FBGN0000056_MONOMER or MetaCyc_FBGN0000640_MONOMER | -
Aldehyde:NAD+ oxidoreductase | H2O + aldehyde + NAD(+) ⇌ 2 H(+) + NADH(2-) + fatty acid anion | intracellular | 1.2.1.3, 1.2.1.5 | CG31075 [Dmel_CG31075] or Aldh [Dmel_CG3752] or Aldh7A1 [Dmel_CG9629] or MetaCyc_FBGN0051075_MONOMER or MetaCyc_FBGN0036857_MONOMER or MetaCyc_FBGN0012036_MONOMER | -
rubredoxin:NAD+ oxidoreductase | H(+) + 2 a reduced rubredoxin + NAD(+) ⇌ NADH(2-) + 2 an oxidized rubredoxin | intracellular | 1.18.1.1, 1.18.1.3, 1.18.1.4 | - | -
Decanoyl-CoA:(acceptor) 2,3-oxidoreductase | H(+) + FADH2 + trans-dec-2-enoyl-CoA ⇌ H(+) + decanoyl-CoA + FAD | intracellular | 1.3.3.6, 1.3.8.7, 1.3.8.8, 1.3.99.-, 1.3.99.13, 1.3.99.3 | Mcad [Dmel_CG12262] or CG17544 [Dmel_CG17544] or CG4586 [Dmel_CG4586] or ACOX1 [Dmel_CG5009] or Acox3 [Dmel_CG9527] or Acox57D-p [Dmel_CG9707] or Acox57D-d [Dmel_CG9709] or CG16935 [Dmel_CG16935] | -
Lauroyl-CoA:(acceptor) 2,3-oxidoreductase | H(+) + lauroyl-CoA(4-) + FAD ⇌ H(+) + FADH2 + trans-dodec-2-enoyl-CoA(4-) | intracellular | 1.3.3.6, 1.3.8.7, 1.3.8.8, 1.3.99.-, 1.3.99.13, 1.3.99.3 | Mcad [Dmel_CG12262] or CG17544 [Dmel_CG17544] or CG4586 [Dmel_CG4586] or ACOX1 [Dmel_CG5009] or Acox3 [Dmel_CG9527] or Acox57D-p [Dmel_CG9707] or Acox57D-d [Dmel_CG9709] or CG16935 [Dmel_CG16935] | -
Tetradecanoyl-CoA:(acceptor) 2,3-oxidoreductase | H(+) + myristoyl-CoA(4-) + FAD ⇌ H(+) + FADH2 + trans-tetradec-2-enoyl-CoA | intracellular | 1.3.3.6, 1.3.8.7, 1.3.8.8, 1.3.8.9, 1.3.99.-, 1.3.99.13, 1.3.99.3 | Mcad [Dmel_CG12262] or CG17544 [Dmel_CG17544] or CG4586 [Dmel_CG4586] or ACOX1 [Dmel_CG5009] or Acox3 [Dmel_CG9527] or Acox57D-p [Dmel_CG9707] or Acox57D-d [Dmel_CG9709] or Acadvl [Dmel_CG7461] or CG16935 [Dmel_CG16935] | -
(S)-3-Hydroxybutanoyl-CoA hydro-lyase | H2O + crotonoyl-CoA(4-) ⇌ (S)-3-hydroxybutanoyl-CoA(4-) | intracellular | 4.2.1.-, 4.2.1.116, 4.2.1.17, 4.2.1.55 | Mtpalpha [Dmel_CG4389] or Echs1 [Dmel_CG6543] | -
cis,cis-3,6-Dodecadienoyl-CoA delta3-cis-delta2-trans-isomerase | trans,cis-Lauro-2,6-dienoyl-CoA ⇌ cis,cis-3,6-Dodecadienoyl-CoA | intracellular | 5.3.3.8 | Dci [Dmel_CG13890] or CG4598 [Dmel_CG4598] | -
Glutaryl-CoA:(acceptor) 2,3-oxidoreductase (decarboxylating) | H(+) + CO(2) + crotonoyl-CoA(4-) + FADH2 ⇌ 2 H(+) + glutaryl-CoA(5-) + FAD | intracellular | 1.3.8.6, 1.3.99.7 | CG9547 [Dmel_CG9547] | -
Palmitoyl-CoA:oxygen 2-oxidoreductase | H(+) + palmitoyl-CoA + FAD ⇌ H(+) + FADH2 + (E)-hexadec-2-enoyl-CoA | intracellular | 1.3.3.6, 1.3.8.7, 1.3.8.8, 1.3.8.9, 1.3.99.-, 1.3.99.13, 1.3.99.3 | Mcad [Dmel_CG12262] or CG17544 [Dmel_CG17544] or CG4586 [Dmel_CG4586] or ACOX1 [Dmel_CG5009] or Acox3 [Dmel_CG9527] or Acox57D-p [Dmel_CG9707] or Acox57D-d [Dmel_CG9709] or Acadvl [Dmel_CG7461] or CG16935 [Dmel_CG16935] | -
Palmitate:CoA ligase (AMP-forming) | diphosphate(3-) + AMP + palmitoyl-CoA ⇌ palmitate + CoA + ATP | intracellular | 6.2.1.12, 6.2.1.3 | CG3961 [Dmel_CG3961] or bgm [Dmel_CG4501] or Acsl [Dmel_CG8732] or Ppt1 [Dmel_CG12108] or Ppt2 [Dmel_CG4851] or MetaCyc_FBGN0039156_MONOMER or MetaCyc_FBGN0029945_MONOMER or MetaCyc_FBGN0027601_MONOMER or MetaCyc_FBGN0010609_MONOMER or MetaCyc_FBGN0036821_MONOMER or MetaCyc_FBGN0031703_MONOMER or MetaCyc_FBGN0028519_MONOMER or MetaCyc_FBGN0027348_MONOMER | -
Palmitoyl-CoA:L-carnitine O-palmitoyltransferase | (R)-carnitine + palmitoyl-CoA ⇌ CoA + (S)-palmitoylcarnitine | intracellular | 2.3.1.21 | whd [Dmel_CG12891] or CPT2 [Dmel_CG2107] or MetaCyc_FBGN0035383_MONOMER or MetaCyc_FBGN0027842_MONOMER | -

Genes: Mtpalpha, Echs1, Mtpbeta, yip2, Acat1, Acat2, CG3902, Arc42, Mcad, CG17544, CG4586, ACOX1, Acox3, Acox57D-p, Acox57D-d, CG16935, Dci, CG4598, Adh, Fdh, MetaCyc_FBGN0011768_MONOMER, MetaCyc_FBGN0011693_MONOMER, MetaCyc_FBGN0036620_MONOMER, MetaCyc_FBGN0042137_MONOMER, MetaCyc_FBGN0017482_MONOMER, MetaCyc_FBGN0000055_MONOMER, MetaCyc_FBGN0000056_MONOMER, MetaCyc_FBGN0000640_MONOMER, CG9547, Acadvl, CG31075, Aldh, Aldh7A1, MetaCyc_FBGN0051075_MONOMER, MetaCyc_FBGN0036857_MONOMER, MetaCyc_FBGN0012036_MONOMER, CG3961, bgm, Acsl, Ppt1, Ppt2, MetaCyc_FBGN0039156_MONOMER, MetaCyc_FBGN0029945_MONOMER, MetaCyc_FBGN0027601_MONOMER, MetaCyc_FBGN0010609_MONOMER, MetaCyc_FBGN0036821_MONOMER, MetaCyc_FBGN0031703_MONOMER, MetaCyc_FBGN0028519_MONOMER, MetaCyc_FBGN0027348_MONOMER, whd, CPT2, MetaCyc_FBGN0035383_MONOMER, MetaCyc_FBGN0027842_MONOMER

Subsystem: Fatty acid degradation